Reactions with no subsystem in Saccharomyces cerevisiae S288C (part 16 of 132)
Subsystem of modelSCE_PH20 (edkerk/pcSecYeastSpecies), a genome-scale metabolic model of Saccharomyces cerevisiae S288C. It holds 21264 reactions and 874 genes.

reaction | equation | compartment | EC | gene rule | PMID
r_3092: PI 4,5-P2 phospholipase C (1-18:0, 2-16:1), nucleus | H2O + 1-phosphatidyl-1D-myo-inositol 4,5-bisphosphate (1-18:0, 2-16:1) -> H+ + 1D-myo-inositol 1,4,5-trisphosphate + diglyceride (1-18:0, 2-16:1) | nucleus | - | PLC1 | -
r_2847: phosphatidylinositol 4-kinase (1-18:1, 2-16:1), nucleus | ATP + 1-phosphatidyl-1D-myo-inositol (1-18:1, 2-16:1) -> H+ + ADP + 1-phosphatidyl-1D-myo-inositol 4-phosphate (1-18:1, 2-16:1) | nucleus | - | PIK1 | -
r_2863: PI 4-P 5-kinase (1-18:1, 2-16:1), nucleus | ATP + 1-phosphatidyl-1D-myo-inositol 4-phosphate (1-18:1, 2-16:1) -> H+ + ADP + 1-phosphatidyl-1D-myo-inositol 4,5-bisphosphate (1-18:1, 2-16:1) | nucleus | - | MSS4 | -
r_3093: PI 4,5-P2 phospholipase C (1-18:1, 2-16:1), nucleus | H2O + 1-phosphatidyl-1D-myo-inositol 4,5-bisphosphate (1-18:1, 2-16:1) -> H+ + 1D-myo-inositol 1,4,5-trisphosphate + diglyceride (1-18:1, 2-16:1) | nucleus | - | PLC1 | -
r_2848: phosphatidylinositol 4-kinase (1-16:0, 2-18:1), nucleus | ATP + 1-phosphatidyl-1D-myo-inositol (1-16:0, 2-18:1) -> H+ + ADP + 1-phosphatidyl-1D-myo-inositol 4-phosphate (1-16:0, 2-18:1) | nucleus | - | PIK1 | -
r_2864: PI 4-P 5-kinase (1-16:0, 2-18:1), nucleus | ATP + 1-phosphatidyl-1D-myo-inositol 4-phosphate (1-16:0, 2-18:1) -> H+ + ADP + 1-phosphatidyl-1D-myo-inositol 4,5-bisphosphate (1-16:0, 2-18:1) | nucleus | - | MSS4 | -
r_3094: PI 4,5-P2 phospholipase C (1-16:0, 2-18:1), nucleus | H2O + 1-phosphatidyl-1D-myo-inositol 4,5-bisphosphate (1-16:0, 2-18:1) -> H+ + 1D-myo-inositol 1,4,5-trisphosphate + diglyceride (1-16:0, 2-18:1) | nucleus | - | PLC1 | -
r_2849: phosphatidylinositol 4-kinase (1-16:1, 2-18:1), nucleus | ATP + 1-phosphatidyl-1D-myo-inositol (1-16:1, 2-18:1) -> H+ + ADP + 1-phosphatidyl-1D-myo-inositol 4-phosphate (1-16:1, 2-18:1) | nucleus | - | PIK1 | -
r_2865: PI 4-P 5-kinase (1-16:1, 2-18:1), nucleus | ATP + 1-phosphatidyl-1D-myo-inositol 4-phosphate (1-16:1, 2-18:1) -> H+ + ADP + 1-phosphatidyl-1D-myo-inositol 4,5-bisphosphate (1-16:1, 2-18:1) | nucleus | - | MSS4 | -
r_3095: PI 4,5-P2 phospholipase C (1-16:1, 2-18:1), nucleus | H2O + 1-phosphatidyl-1D-myo-inositol 4,5-bisphosphate (1-16:1, 2-18:1) -> H+ + 1D-myo-inositol 1,4,5-trisphosphate + diglyceride (1-16:1, 2-18:1) | nucleus | - | PLC1 | -
r_2850: phosphatidylinositol 4-kinase (1-18:0, 2-18:1), nucleus | ATP + 1-phosphatidyl-1D-myo-inositol (1-18:0, 2-18:1) -> H+ + ADP + 1-phosphatidyl-1D-myo-inositol 4-phosphate (1-18:0, 2-18:1) | nucleus | - | PIK1 | -
r_2866: PI 4-P 5-kinase (1-18:0, 2-18:1), nucleus | ATP + 1-phosphatidyl-1D-myo-inositol 4-phosphate (1-18:0, 2-18:1) -> H+ + ADP + 1-phosphatidyl-1D-myo-inositol 4,5-bisphosphate (1-18:0, 2-18:1) | nucleus | - | MSS4 | -
r_3096: PI 4,5-P2 phospholipase C (1-18:0, 2-18:1), nucleus | H2O + 1-phosphatidyl-1D-myo-inositol 4,5-bisphosphate (1-18:0, 2-18:1) -> H+ + 1D-myo-inositol 1,4,5-trisphosphate + diglyceride (1-18:0, 2-18:1) | nucleus | - | PLC1 | -
r_2851: phosphatidylinositol 4-kinase (1-18:1, 2-18:1), nucleus | ATP + 1-phosphatidyl-1D-myo-inositol (1-18:1, 2-18:1) -> H+ + ADP + 1-phosphatidyl-1D-myo-inositol 4-phosphate (1-18:1, 2-18:1) | nucleus | - | PIK1 | -
r_2867: PI 4-P 5-kinase (1-18:1, 2-18:1), nucleus | ATP + 1-phosphatidyl-1D-myo-inositol 4-phosphate (1-18:1, 2-18:1) -> H+ + ADP + 1-phosphatidyl-1D-myo-inositol 4,5-bisphosphate (1-18:1, 2-18:1) | nucleus | - | MSS4 | -
r_3097: PI 4,5-P2 phospholipase C (1-18:1, 2-18:1), nucleus | H2O + 1-phosphatidyl-1D-myo-inositol 4,5-bisphosphate (1-18:1, 2-18:1) -> H+ + 1D-myo-inositol 1,4,5-trisphosphate + diglyceride (1-18:1, 2-18:1) | nucleus | - | PLC1 | -
r_2852: phosphatidylinositol 3-kinase (1-16:0, 2-16:1), vacuolar membrane | 1-phosphatidyl-1D-myo-inositol (1-16:0, 2-16:1) + ATP -> H+ + ADP + 1-phosphatidyl-1D-myo-inositol 3-phosphate (1-16:0, 2-16:1) | vacuolar membrane | - | VPS15 and VPS34 | -
r_2876: PI 3-P 5-kinase (1-16:0, 2-16:1), vacuolar membrane | ATP + 1-phosphatidyl-1D-myo-inositol 3-phosphate (1-16:0, 2-16:1) -> H+ + ADP + 1-phosphatidyl-1D-myo-inositol 3,5-bisphosphate (1-16:0, 2-16:1) | vacuolar membrane | - | FAB1 | -
r_3216: PI 3,5-P2 phosphatase (1-16:0, 2-16:1), vacuolar membrane | H2O + 1-phosphatidyl-1D-myo-inositol 3,5-bisphosphate (1-16:0, 2-16:1) -> phosphate + 1-phosphatidyl-1D-myo-inositol 3-phosphate (1-16:0, 2-16:1) | vacuolar membrane | - | VAC14 and FIG4 | -
r_2853: phosphatidylinositol 3-kinase (1-16:1, 2-16:1), vacuolar membrane | ATP + 1-phosphatidyl-1D-myo-inositol (1-16:1, 2-16:1) -> H+ + ADP + 1-phosphatidyl-1D-myo-inositol 3-phosphate (1-16:1, 2-16:1) | vacuolar membrane | - | VPS15 and VPS34 | -
r_2877: PI 3-P 5-kinase (1-16:1, 2-16:1), vacuolar membrane | ATP + 1-phosphatidyl-1D-myo-inositol 3-phosphate (1-16:1, 2-16:1) -> H+ + ADP + 1-phosphatidyl-1D-myo-inositol 3,5-bisphosphate (1-16:1, 2-16:1) | vacuolar membrane | - | FAB1 | -
r_3217: PI 3,5-P2 phosphatase (1-16:1, 2-16:1), vacuolar membrane | H2O + 1-phosphatidyl-1D-myo-inositol 3,5-bisphosphate (1-16:1, 2-16:1) -> phosphate + 1-phosphatidyl-1D-myo-inositol 3-phosphate (1-16:1, 2-16:1) | vacuolar membrane | - | VAC14 and FIG4 | -
r_2854: phosphatidylinositol 3-kinase (1-18:0, 2-16:1), vacuolar membrane | ATP + 1-phosphatidyl-1D-myo-inositol (1-18:0, 2-16:1) -> H+ + ADP + 1-phosphatidyl-1D-myo-inositol 3-phosphate (1-18:0, 2-16:1) | vacuolar membrane | - | VPS15 and VPS34 | -
r_2878: PI 3-P 5-kinase (1-18:0, 2-16:1), vacuolar membrane | ATP + 1-phosphatidyl-1D-myo-inositol 3-phosphate (1-18:0, 2-16:1) -> H+ + ADP + 1-phosphatidyl-1D-myo-inositol 3,5-bisphosphate (1-18:0, 2-16:1) | vacuolar membrane | - | FAB1 | -
r_3218: PI 3,5-P2 phosphatase (1-18:0, 2-16:1), vacuolar membrane | H2O + 1-phosphatidyl-1D-myo-inositol 3,5-bisphosphate (1-18:0, 2-16:1) -> phosphate + 1-phosphatidyl-1D-myo-inositol 3-phosphate (1-18:0, 2-16:1) | vacuolar membrane | - | VAC14 and FIG4 | -
r_2855: phosphatidylinositol 3-kinase (1-18:1, 2-16:1), vacuolar membrane | ATP + 1-phosphatidyl-1D-myo-inositol (1-18:1, 2-16:1) -> H+ + ADP + 1-phosphatidyl-1D-myo-inositol 3-phosphate (1-18:1, 2-16:1) | vacuolar membrane | - | VPS15 and VPS34 | -
r_2879: PI 3-P 5-kinase (1-18:1, 2-16:1), vacuolar membrane | ATP + 1-phosphatidyl-1D-myo-inositol 3-phosphate (1-18:1, 2-16:1) -> H+ + ADP + 1-phosphatidyl-1D-myo-inositol 3,5-bisphosphate (1-18:1, 2-16:1) | vacuolar membrane | - | FAB1 | -
r_3219: PI 3,5-P2 phosphatase (1-18:1, 2-16:1), vacuolar membrane | H2O + 1-phosphatidyl-1D-myo-inositol 3,5-bisphosphate (1-18:1, 2-16:1) -> phosphate + 1-phosphatidyl-1D-myo-inositol 3-phosphate (1-18:1, 2-16:1) | vacuolar membrane | - | VAC14 and FIG4 | -
r_2856: phosphatidylinositol 3-kinase (1-16:0, 2-18:1), vacuolar membrane | ATP + 1-phosphatidyl-1D-myo-inositol (1-16:0, 2-18:1) -> H+ + ADP + 1-phosphatidyl-1D-myo-inositol 3-phosphate (1-16:0, 2-18:1) | vacuolar membrane | - | VPS15 and VPS34 | -
r_2880: PI 3-P 5-kinase (1-16:0, 2-18:1), vacuolar membrane | ATP + 1-phosphatidyl-1D-myo-inositol 3-phosphate (1-16:0, 2-18:1) -> H+ + ADP + 1-phosphatidyl-1D-myo-inositol 3,5-bisphosphate (1-16:0, 2-18:1) | vacuolar membrane | - | FAB1 | -
r_3220: PI 3,5-P2 phosphatase (1-16:0, 2-18:1), vacuolar membrane | H2O + 1-phosphatidyl-1D-myo-inositol 3,5-bisphosphate (1-16:0, 2-18:1) -> phosphate + 1-phosphatidyl-1D-myo-inositol 3-phosphate (1-16:0, 2-18:1) | vacuolar membrane | - | VAC14 and FIG4 | -
r_2857: phosphatidylinositol 3-kinase (1-16:1, 2-18:1), vacuolar membrane | ATP + 1-phosphatidyl-1D-myo-inositol (1-16:1, 2-18:1) -> H+ + ADP + 1-phosphatidyl-1D-myo-inositol 3-phosphate (1-16:1, 2-18:1) | vacuolar membrane | - | VPS15 and VPS34 | -
r_2881: PI 3-P 5-kinase (1-16:1, 2-18:1), vacuolar membrane | ATP + 1-phosphatidyl-1D-myo-inositol 3-phosphate (1-16:1, 2-18:1) -> H+ + ADP + 1-phosphatidyl-1D-myo-inositol 3,5-bisphosphate (1-16:1, 2-18:1) | vacuolar membrane | - | FAB1 | -
r_3221: PI 3,5-P2 phosphatase (1-16:1, 2-18:1), vacuolar membrane | H2O + 1-phosphatidyl-1D-myo-inositol 3,5-bisphosphate (1-16:1, 2-18:1) -> phosphate + 1-phosphatidyl-1D-myo-inositol 3-phosphate (1-16:1, 2-18:1) | vacuolar membrane | - | VAC14 and FIG4 | -
r_2858: phosphatidylinositol 3-kinase (1-18:0, 2-18:1), vacuolar membrane | ATP + 1-phosphatidyl-1D-myo-inositol (1-18:0, 2-18:1) -> H+ + ADP + 1-phosphatidyl-1D-myo-inositol 3-phosphate (1-18:0, 2-18:1) | vacuolar membrane | - | VPS15 and VPS34 | -
r_2882: PI 3-P 5-kinase (1-18:0, 2-18:1), vacuolar membrane | ATP + 1-phosphatidyl-1D-myo-inositol 3-phosphate (1-18:0, 2-18:1) -> H+ + ADP + 1-phosphatidyl-1D-myo-inositol 3,5-bisphosphate (1-18:0, 2-18:1) | vacuolar membrane | - | FAB1 | -
r_3222: PI 3,5-P2 phosphatase (1-18:0, 2-18:1), vacuolar membrane | H2O + 1-phosphatidyl-1D-myo-inositol 3,5-bisphosphate (1-18:0, 2-18:1) -> phosphate + 1-phosphatidyl-1D-myo-inositol 3-phosphate (1-18:0, 2-18:1) | vacuolar membrane | - | VAC14 and FIG4 | -
r_2859: phosphatidylinositol 3-kinase (1-18:1, 2-18:1), vacuolar membrane | ATP + 1-phosphatidyl-1D-myo-inositol (1-18:1, 2-18:1) -> H+ + ADP + 1-phosphatidyl-1D-myo-inositol 3-phosphate (1-18:1, 2-18:1) | vacuolar membrane | - | VPS15 and VPS34 | -
r_2883: PI 3-P 5-kinase (1-18:1, 2-18:1), vacuolar membrane | ATP + 1-phosphatidyl-1D-myo-inositol 3-phosphate (1-18:1, 2-18:1) -> H+ + ADP + 1-phosphatidyl-1D-myo-inositol 3,5-bisphosphate (1-18:1, 2-18:1) | vacuolar membrane | - | FAB1 | -
r_3223: PI 3,5-P2 phosphatase (1-18:1, 2-18:1), vacuolar membrane | H2O + 1-phosphatidyl-1D-myo-inositol 3,5-bisphosphate (1-18:1, 2-18:1) -> phosphate + 1-phosphatidyl-1D-myo-inositol 3-phosphate (1-18:1, 2-18:1) | vacuolar membrane | - | VAC14 and FIG4 | -
r_3034: PC phospholipase B (1-16:0, 2-16:1), cell envelope | phosphatidylcholine (1-16:0, 2-16:1) + H2O -> H+ + 1-acylglycerophosphocholine (16:0) + palmitoleate | cell envelope | - | PLB1 | -
r_3042: LPC phospholipase B (16:0), cell envelope | H2O + 1-acylglycerophosphocholine (16:0) -> H+ + sn-glycero-3-phosphocholine + palmitate | cell envelope | - | PLB1 | -
r_3035: PC phospholipase B (1-16:1, 2-16:1), cell envelope | H2O + phosphatidylcholine (1-16:1, 2-16:1) -> H+ + palmitoleate + 1-acylglycerophosphocholine (16:1) | cell envelope | - | PLB1 | -
r_3043: LPC phospholipase B (16:1), cell envelope | H2O + 1-acylglycerophosphocholine (16:1) -> H+ + palmitoleate + sn-glycero-3-phosphocholine | cell envelope | - | PLB1 | -
r_3036: PC phospholipase B (1-18:0, 2-16:1), cell envelope | H2O + phosphatidylcholine (1-18:0, 2-16:1) -> H+ + palmitoleate + 1-acylglycerophosphocholine (18:0) | cell envelope | - | PLB1 | -
r_3044: LPC phospholipase B (18:0), cell envelope | H2O + 1-acylglycerophosphocholine (18:0) -> H+ + sn-glycero-3-phosphocholine + stearate | cell envelope | - | PLB1 | -
r_3037: PC phospholipase B (1-18:1, 2-16:1), cell envelope | H2O + phosphatidylcholine (1-18:1, 2-16:1) -> H+ + palmitoleate + 1-acylglycerophosphocholine (18:1) | cell envelope | - | PLB1 | -
r_3045: LPC phospholipase B (18:1), cell envelope | H2O + 1-acylglycerophosphocholine (18:1) -> H+ + oleate + sn-glycero-3-phosphocholine | cell envelope | - | PLB1 | -
r_3038: PC phospholipase B (1-16:0, 2-18:1), cell envelope | H2O + phosphatidylcholine (1-16:0, 2-18:1) -> H+ + 1-acylglycerophosphocholine (16:0) + oleate | cell envelope | - | PLB1 | -
r_3039: PC phospholipase B (1-16:1, 2-18:1), cell envelope | H2O + phosphatidylcholine (1-16:1, 2-18:1) -> H+ + 1-acylglycerophosphocholine (16:1) + oleate | cell envelope | - | PLB1 | -
r_3040: PC phospholipase B (1-18:0, 2-18:1), cell envelope | H2O + phosphatidylcholine (1-18:0, 2-18:1) -> H+ + 1-acylglycerophosphocholine (18:0) + oleate | cell envelope | - | PLB1 | -
r_3041: PC phospholipase B (1-18:1, 2-18:1), cell envelope | H2O + phosphatidylcholine (1-18:1, 2-18:1) -> H+ + 1-acylglycerophosphocholine (18:1) + oleate | cell envelope | - | PLB1 | -
r_3046_1: PE phospholipase B (1-16:0, 2-16:1), cell envelope | H2O + phosphatidylethanolamine (1-16:0, 2-16:1) -> H+ + palmitoleate + 1-acylglycerophosphoethanolamine (16:0) | cell envelope | - | PLB2 | -
r_3054_1: LPE phospholipase B (16:0), cell envelope | H2O + 1-acylglycerophosphoethanolamine (16:0) -> H+ + palmitate + sn-glycero-3-phosphoethanolamine | cell envelope | - | PLB2 | -
r_3054_2: LPE phospholipase B (16:0), cell envelope | H2O + 1-acylglycerophosphoethanolamine (16:0) -> H+ + palmitate + sn-glycero-3-phosphoethanolamine | cell envelope | - | PLB1 | -
r_3046_2: PE phospholipase B (1-16:0, 2-16:1), cell envelope | H2O + phosphatidylethanolamine (1-16:0, 2-16:1) -> H+ + palmitoleate + 1-acylglycerophosphoethanolamine (16:0) | cell envelope | - | PLB1 | -
r_3047_1: PE phospholipase B (1-16:1, 2-16:1), cell envelope | H2O + phosphatidylethanolamine (1-16:1, 2-16:1) -> H+ + palmitoleate + 1-acylglycerophosphoethanolamine (16:1) | cell envelope | - | PLB2 | -
r_3055_1: LPE phospholipase B (16:1), cell envelope | H2O + 1-acylglycerophosphoethanolamine (16:1) -> H+ + palmitoleate + sn-glycero-3-phosphoethanolamine | cell envelope | - | PLB2 | -
r_3055_2: LPE phospholipase B (16:1), cell envelope | H2O + 1-acylglycerophosphoethanolamine (16:1) -> H+ + palmitoleate + sn-glycero-3-phosphoethanolamine | cell envelope | - | PLB1 | -
r_3047_2: PE phospholipase B (1-16:1, 2-16:1), cell envelope | H2O + phosphatidylethanolamine (1-16:1, 2-16:1) -> H+ + palmitoleate + 1-acylglycerophosphoethanolamine (16:1) | cell envelope | - | PLB1 | -
r_3048_1: PE phospholipase B (1-18:0, 2-16:1), cell envelope | H2O + phosphatidylethanolamine (1-18:0, 2-16:1) -> H+ + palmitoleate + 1-acylglycerophosphoethanolamine (18:0) | cell envelope | - | PLB2 | -
r_3056_1: LPE phospholipase B (18:0), cell envelope | H2O + 1-acylglycerophosphoethanolamine (18:0) -> H+ + stearate + sn-glycero-3-phosphoethanolamine | cell envelope | - | PLB2 | -
r_3056_2: LPE phospholipase B (18:0), cell envelope | H2O + 1-acylglycerophosphoethanolamine (18:0) -> H+ + stearate + sn-glycero-3-phosphoethanolamine | cell envelope | - | PLB1 | -
r_3048_2: PE phospholipase B (1-18:0, 2-16:1), cell envelope | H2O + phosphatidylethanolamine (1-18:0, 2-16:1) -> H+ + palmitoleate + 1-acylglycerophosphoethanolamine (18:0) | cell envelope | - | PLB1 | -
r_3049_1: PE phospholipase B (1-18:1, 2-16:1), cell envelope | H2O + phosphatidylethanolamine (1-18:1, 2-16:1) -> H+ + palmitoleate + 1-acylglycerophosphoethanolamine (18:1) | cell envelope | - | PLB2 | -
r_3057_1: LPE phospholipase B (18:1), cell envelope | H2O + 1-acylglycerophosphoethanolamine (18:1) -> H+ + oleate + sn-glycero-3-phosphoethanolamine | cell envelope | - | PLB2 | -
r_3057_2: LPE phospholipase B (18:1), cell envelope | H2O + 1-acylglycerophosphoethanolamine (18:1) -> H+ + oleate + sn-glycero-3-phosphoethanolamine | cell envelope | - | PLB1 | -
r_3049_2: PE phospholipase B (1-18:1, 2-16:1), cell envelope | H2O + phosphatidylethanolamine (1-18:1, 2-16:1) -> H+ + palmitoleate + 1-acylglycerophosphoethanolamine (18:1) | cell envelope | - | PLB1 | -
r_3050_1: PE phospholipase B (1-16:0, 2-18:1), cell envelope | H2O + phosphatidylethanolamine (1-16:0, 2-18:1) -> H+ + oleate + 1-acylglycerophosphoethanolamine (16:0) | cell envelope | - | PLB2 | -
r_3050_2: PE phospholipase B (1-16:0, 2-18:1), cell envelope | H2O + phosphatidylethanolamine (1-16:0, 2-18:1) -> H+ + oleate + 1-acylglycerophosphoethanolamine (16:0) | cell envelope | - | PLB1 | -
r_3051_1: PE phospholipase B (1-16:1, 2-18:1), cell envelope | H2O + phosphatidylethanolamine (1-16:1, 2-18:1) -> H+ + oleate + 1-acylglycerophosphoethanolamine (16:1) | cell envelope | - | PLB2 | -
r_3051_2: PE phospholipase B (1-16:1, 2-18:1), cell envelope | H2O + phosphatidylethanolamine (1-16:1, 2-18:1) -> H+ + oleate + 1-acylglycerophosphoethanolamine (16:1) | cell envelope | - | PLB1 | -
r_3052_1: PE phospholipase B (1-18:0, 2-18:1), cell envelope | H2O + phosphatidylethanolamine (1-18:0, 2-18:1) -> H+ + oleate + 1-acylglycerophosphoethanolamine (18:0) | cell envelope | - | PLB2 | -
r_3052_2: PE phospholipase B (1-18:0, 2-18:1), cell envelope | H2O + phosphatidylethanolamine (1-18:0, 2-18:1) -> H+ + oleate + 1-acylglycerophosphoethanolamine (18:0) | cell envelope | - | PLB1 | -
r_3053_1: PE phospholipase B (1-18:1, 2-18:1), cell envelope | H2O + phosphatidylethanolamine (1-18:1, 2-18:1) -> H+ + oleate + 1-acylglycerophosphoethanolamine (18:1) | cell envelope | - | PLB2 | -
r_3053_2: PE phospholipase B (1-18:1, 2-18:1), cell envelope | H2O + phosphatidylethanolamine (1-18:1, 2-18:1) -> H+ + oleate + 1-acylglycerophosphoethanolamine (18:1) | cell envelope | - | PLB1 | -
r_3058_1: PS phospholipase B (1-16:0, 2-16:1), cell envelope | H2O + phosphatidyl-L-serine (1-16:0, 2-16:1) -> H+ + palmitoleate + 1-acylglycerophosphoserine (16:0) | cell envelope | - | PLB2 | -
r_3066_1: LPS phospholipase B (16:0), cell envelope | H2O + 1-acylglycerophosphoserine (16:0) -> H+ + palmitate + sn-glycero-3-phosphoserine | cell envelope | - | PLB2 | -
r_3066_2: LPS phospholipase B (16:0), cell envelope | H2O + 1-acylglycerophosphoserine (16:0) -> H+ + palmitate + sn-glycero-3-phosphoserine | cell envelope | - | PLB3 | -
r_3058_2: PS phospholipase B (1-16:0, 2-16:1), cell envelope | H2O + phosphatidyl-L-serine (1-16:0, 2-16:1) -> H+ + palmitoleate + 1-acylglycerophosphoserine (16:0) | cell envelope | - | PLB3 | -
r_3059_1: PS phospholipase B (1-16:1, 2-16:1), cell envelope | H2O + phosphatidyl-L-serine (1-16:1, 2-16:1) -> H+ + palmitoleate + 1-acylglycerophosphoserine (16:1) | cell envelope | - | PLB2 | -
r_3067_1: LPS phospholipase B (16:1), cell envelope | H2O + 1-acylglycerophosphoserine (16:1) -> H+ + palmitoleate + sn-glycero-3-phosphoserine | cell envelope | - | PLB2 | -
r_3067_2: LPS phospholipase B (16:1), cell envelope | H2O + 1-acylglycerophosphoserine (16:1) -> H+ + palmitoleate + sn-glycero-3-phosphoserine | cell envelope | - | PLB3 | -
r_3059_2: PS phospholipase B (1-16:1, 2-16:1), cell envelope | H2O + phosphatidyl-L-serine (1-16:1, 2-16:1) -> H+ + palmitoleate + 1-acylglycerophosphoserine (16:1) | cell envelope | - | PLB3 | -
r_3060_1: PS phospholipase B (1-18:0, 2-16:1), cell envelope | H2O + phosphatidyl-L-serine (1-18:0, 2-16:1) -> H+ + palmitoleate + 1-acylglycerophosphoserine (18:0) | cell envelope | - | PLB2 | -
r_3068_1: LPS phospholipase B (18:0), cell envelope | H2O + 1-acylglycerophosphoserine (18:0) -> H+ + stearate + sn-glycero-3-phosphoserine | cell envelope | - | PLB2 | -
r_3068_2: LPS phospholipase B (18:0), cell envelope | H2O + 1-acylglycerophosphoserine (18:0) -> H+ + stearate + sn-glycero-3-phosphoserine | cell envelope | - | PLB3 | -
r_3060_2: PS phospholipase B (1-18:0, 2-16:1), cell envelope | H2O + phosphatidyl-L-serine (1-18:0, 2-16:1) -> H+ + palmitoleate + 1-acylglycerophosphoserine (18:0) | cell envelope | - | PLB3 | -
r_3061_1: PS phospholipase B (1-18:1, 2-16:1), cell envelope | H2O + phosphatidyl-L-serine (1-18:1, 2-16:1) -> H+ + palmitoleate + 1-acylglycerophosphoserine (18:1) | cell envelope | - | PLB2 | -
r_3069_1: LPS phospholipase B (18:1), cell envelope | H2O + 1-acylglycerophosphoserine (18:1) -> H+ + oleate + sn-glycero-3-phosphoserine | cell envelope | - | PLB2 | -
r_3069_2: LPS phospholipase B (18:1), cell envelope | H2O + 1-acylglycerophosphoserine (18:1) -> H+ + oleate + sn-glycero-3-phosphoserine | cell envelope | - | PLB3 | -
r_3061_2: PS phospholipase B (1-18:1, 2-16:1), cell envelope | H2O + phosphatidyl-L-serine (1-18:1, 2-16:1) -> H+ + palmitoleate + 1-acylglycerophosphoserine (18:1) | cell envelope | - | PLB3 | -
r_3062_1: PS phospholipase B (1-16:0, 2-18:1), cell envelope | H2O + phosphatidyl-L-serine (1-16:0, 2-18:1) -> H+ + oleate + 1-acylglycerophosphoserine (16:0) | cell envelope | - | PLB2 | -
r_3062_2: PS phospholipase B (1-16:0, 2-18:1), cell envelope | H2O + phosphatidyl-L-serine (1-16:0, 2-18:1) -> H+ + oleate + 1-acylglycerophosphoserine (16:0) | cell envelope | - | PLB3 | -
r_3063_1: PS phospholipase B (1-16:1, 2-18:1), cell envelope | H2O + phosphatidyl-L-serine (1-16:1, 2-18:1) -> H+ + oleate + 1-acylglycerophosphoserine (16:1) | cell envelope | - | PLB2 | -
r_3063_2: PS phospholipase B (1-16:1, 2-18:1), cell envelope | H2O + phosphatidyl-L-serine (1-16:1, 2-18:1) -> H+ + oleate + 1-acylglycerophosphoserine (16:1) | cell envelope | - | PLB3 | -
r_3064_1: PS phospholipase B (1-18:0, 2-18:1), cell envelope | H2O + phosphatidyl-L-serine (1-18:0, 2-18:1) -> H+ + oleate + 1-acylglycerophosphoserine (18:0) | cell envelope | - | PLB2 | -
r_3064_2: PS phospholipase B (1-18:0, 2-18:1), cell envelope | H2O + phosphatidyl-L-serine (1-18:0, 2-18:1) -> H+ + oleate + 1-acylglycerophosphoserine (18:0) | cell envelope | - | PLB3 | -
r_3065_1: PS phospholipase B (1-18:1, 2-18:1), cell envelope | H2O + phosphatidyl-L-serine (1-18:1, 2-18:1) -> H+ + oleate + 1-acylglycerophosphoserine (18:1) | cell envelope | - | PLB2 | -
r_3065_2: PS phospholipase B (1-18:1, 2-18:1), cell envelope | H2O + phosphatidyl-L-serine (1-18:1, 2-18:1) -> H+ + oleate + 1-acylglycerophosphoserine (18:1) | cell envelope | - | PLB3 | -
r_3082: PI 4,5-P2 phospholipase C (1-16:0, 2-16:1), cytoplasm | H2O + 1-phosphatidyl-1D-myo-inositol 4,5-bisphosphate (1-16:0, 2-16:1) -> H+ + diglyceride (1-16:0, 2-16:1) + 1D-myo-inositol 1,4,5-trisphosphate | cytoplasm | - | PLC1 | -
r_3083: PI 4,5-P2 phospholipase C (1-16:1, 2-16:1), cytoplasm | H2O + 1-phosphatidyl-1D-myo-inositol 4,5-bisphosphate (1-16:1, 2-16:1) -> H+ + 1D-myo-inositol 1,4,5-trisphosphate + diglyceride (1-16:1, 2-16:1) | cytoplasm | - | PLC1 | -
r_3084: PI 4,5-P2 phospholipase C (1-18:0, 2-16:1), cytoplasm | H2O + 1-phosphatidyl-1D-myo-inositol 4,5-bisphosphate (1-18:0, 2-16:1) -> H+ + 1D-myo-inositol 1,4,5-trisphosphate + diglyceride (1-18:0, 2-16:1) | cytoplasm | - | PLC1 | -
r_3085: PI 4,5-P2 phospholipase C (1-18:1, 2-16:1), cytoplasm | H2O + 1-phosphatidyl-1D-myo-inositol 4,5-bisphosphate (1-18:1, 2-16:1) -> H+ + 1D-myo-inositol 1,4,5-trisphosphate + diglyceride (1-18:1, 2-16:1) | cytoplasm | - | PLC1 | -
r_3086: PI 4,5-P2 phospholipase C (1-16:0, 2-18:1), cytoplasm | H2O + 1-phosphatidyl-1D-myo-inositol 4,5-bisphosphate (1-16:0, 2-18:1) -> H+ + 1D-myo-inositol 1,4,5-trisphosphate + diglyceride (1-16:0, 2-18:1) | cytoplasm | - | PLC1 | -
r_3087: PI 4,5-P2 phospholipase C (1-16:1, 2-18:1), cytoplasm | H2O + 1-phosphatidyl-1D-myo-inositol 4,5-bisphosphate (1-16:1, 2-18:1) -> H+ + 1D-myo-inositol 1,4,5-trisphosphate + diglyceride (1-16:1, 2-18:1) | cytoplasm | - | PLC1 | -
r_3088: PI 4,5-P2 phospholipase C (1-18:0, 2-18:1), cytoplasm | H2O + 1-phosphatidyl-1D-myo-inositol 4,5-bisphosphate (1-18:0, 2-18:1) -> H+ + 1D-myo-inositol 1,4,5-trisphosphate + diglyceride (1-18:0, 2-18:1) | cytoplasm | - | PLC1 | -
r_3089: PI 4,5-P2 phospholipase C (1-18:1, 2-18:1), cytoplasm | H2O + 1-phosphatidyl-1D-myo-inositol 4,5-bisphosphate (1-18:1, 2-18:1) -> H+ + 1D-myo-inositol 1,4,5-trisphosphate + diglyceride (1-18:1, 2-18:1) | cytoplasm | - | PLC1 | -
r_3104: PC phospholipase D (1-16:0, 2-16:1), cell envelope | phosphatidylcholine (1-16:0, 2-16:1) + H2O -> choline + H+ + phosphatidate (1-16:0, 2-16:1) | cell envelope | - | SPO14 | -
r_3105: PC phospholipase D (1-16:1, 2-16:1), cell envelope | H2O + phosphatidylcholine (1-16:1, 2-16:1) -> choline + H+ + phosphatidate (1-16:1, 2-16:1) | cell envelope | - | SPO14 | -
r_3106: PC phospholipase D (1-18:0, 2-16:1), cell envelope | H2O + phosphatidylcholine (1-18:0, 2-16:1) -> choline + H+ + phosphatidate (1-18:0, 2-16:1) | cell envelope | - | SPO14 | -
r_3107: PC phospholipase D (1-18:1, 2-16:1), cell envelope | H2O + phosphatidylcholine (1-18:1, 2-16:1) -> choline + H+ + phosphatidate (1-18:1, 2-16:1) | cell envelope | - | SPO14 | -
r_3108: PC phospholipase D (1-16:0, 2-18:1), cell envelope | H2O + phosphatidylcholine (1-16:0, 2-18:1) -> choline + H+ + phosphatidate (1-16:0, 2-18:1) | cell envelope | - | SPO14 | -
r_3109: PC phospholipase D (1-16:1, 2-18:1), cell envelope | H2O + phosphatidylcholine (1-16:1, 2-18:1) -> choline + H+ + phosphatidate (1-16:1, 2-18:1) | cell envelope | - | SPO14 | -
r_3110: PC phospholipase D (1-18:0, 2-18:1), cell envelope | H2O + phosphatidylcholine (1-18:0, 2-18:1) -> choline + H+ + phosphatidate (1-18:0, 2-18:1) | cell envelope | - | SPO14 | -
r_3111: PC phospholipase D (1-18:1, 2-18:1), cell envelope | H2O + phosphatidylcholine (1-18:1, 2-18:1) -> choline + H+ + phosphatidate (1-18:1, 2-18:1) | cell envelope | - | SPO14 | -
r_3128: PI 3-P phosphatase (1-16:0, 2-16:1), ER membrane | H2O + 1-phosphatidyl-1D-myo-inositol 3-phosphate (1-16:0, 2-16:1) -> phosphate + 1-phosphatidyl-1D-myo-inositol (1-16:0, 2-16:1) | endoplasmic reticulum membrane | - | SAC1 | -
r_3129: PI 3-P phosphatase (1-16:1, 2-16:1), ER membrane | H2O + 1-phosphatidyl-1D-myo-inositol 3-phosphate (1-16:1, 2-16:1) -> phosphate + 1-phosphatidyl-1D-myo-inositol (1-16:1, 2-16:1) | endoplasmic reticulum membrane | - | SAC1 | -
r_3130: PI 3-P phosphatase (1-18:0, 2-16:1), ER membrane | H2O + 1-phosphatidyl-1D-myo-inositol 3-phosphate (1-18:0, 2-16:1) -> phosphate + 1-phosphatidyl-1D-myo-inositol (1-18:0, 2-16:1) | endoplasmic reticulum membrane | - | SAC1 | -
r_2462_rvs: lysoPI acyltransferase (1-18:0, 2-16:1), ER membrane | CoA + 1-phosphatidyl-1D-myo-inositol (1-18:0, 2-16:1) -> stearoyl-CoA + sn-2-acyl-1-lysophosphatidylinositol (16:1) | endoplasmic reticulum membrane | - | CST26 | -
r_2157_1: elongase II or III (3-oxoicosanoyl-CoA) | malonyl-CoA + H+ + stearoyl-CoA -> CoA + CO2 + 3-oxoicosanoyl-CoA | endoplasmic reticulum membrane | - | ELO2 | -
r_2164: B-ketoacyl-CoA reductase (3-hydroxyicosanoyl-CoA) | H+ + 3-oxoicosanoyl-CoA + NADPH -> NADP(+) + 3-hydroxyicosanoyl-CoA | endoplasmic reticulum membrane | - | IFA38 | -
r_2171_fwd: B-hydroxyacyl-CoA dehydratase (trans-icos-2-enoyl-CoA) | 3-hydroxyicosanoyl-CoA -> H2O + trans-icos-2-enoyl-CoA | endoplasmic reticulum membrane | - | PHS1 | -
r_2171_rvs: B-hydroxyacyl-CoA dehydratase (trans-icos-2-enoyl-CoA) | H2O + trans-icos-2-enoyl-CoA -> 3-hydroxyicosanoyl-CoA | endoplasmic reticulum membrane | - | PHS1 | -
r_2178: trans-2-enoyl-CoA reductase (n-C20:0CoA) | H+ + NADPH + trans-icos-2-enoyl-CoA -> icosanoyl-CoA + NADP(+) | endoplasmic reticulum membrane | - | TSC13 | -
r_2158_1: elongase II or III (3-oxodocosanoyl-CoA) | malonyl-CoA + H+ + icosanoyl-CoA -> CoA + CO2 + 3-oxodocosanoyl-CoA | endoplasmic reticulum membrane | - | ELO2 | -
r_2165: B-ketoacyl-CoA reductase (3-hydroxydocosanoyl-CoA) | H+ + 3-oxodocosanoyl-CoA + NADPH -> NADP(+) + 3-hydroxydocosanoyl-CoA | endoplasmic reticulum membrane | - | IFA38 | -
r_2172_fwd: B-hydroxyacyl-CoA dehydratase (trans-docos-2-enoyl-CoA) | 3-hydroxydocosanoyl-CoA -> H2O + trans-docos-2-enoyl-CoA | endoplasmic reticulum membrane | - | PHS1 | -
r_2172_rvs: B-hydroxyacyl-CoA dehydratase (trans-docos-2-enoyl-CoA) | H2O + trans-docos-2-enoyl-CoA -> 3-hydroxydocosanoyl-CoA | endoplasmic reticulum membrane | - | PHS1 | -
r_2179: trans-2-enoyl-CoA reductase (n-C22:0CoA) | H+ + NADPH + trans-docos-2-enoyl-CoA -> docosanoyl-CoA + NADP(+) | endoplasmic reticulum membrane | - | TSC13 | -
r_2159_1: elongase II or III (3-oxotetracosanoyl-CoA) | malonyl-CoA + H+ + docosanoyl-CoA -> CoA + CO2 + 3-oxotetracosanoyl-CoA | endoplasmic reticulum membrane | - | ELO2 | -
r_2166: B-ketoacyl-CoA reductase (3-hydroxytetracosanoyl-CoA) | H+ + 3-oxotetracosanoyl-CoA + NADPH -> NADP(+) + 3-hydroxytetracosanoyl-CoA | endoplasmic reticulum membrane | - | IFA38 | -
r_2173_fwd: B-hydroxyacyl-CoA dehydratase (trans-tetracos-2-enoyl-CoA) | 3-hydroxytetracosanoyl-CoA -> H2O + trans-tetracos-2-enoyl-CoA | endoplasmic reticulum membrane | - | PHS1 | -
r_2173_rvs: B-hydroxyacyl-CoA dehydratase (trans-tetracos-2-enoyl-CoA) | H2O + trans-tetracos-2-enoyl-CoA -> 3-hydroxytetracosanoyl-CoA | endoplasmic reticulum membrane | - | PHS1 | -
r_2180: trans-2-enoyl-CoA reductase (n-C24:0CoA) | H+ + NADPH + trans-tetracos-2-enoyl-CoA -> tetracosanoyl-CoA + NADP(+) | endoplasmic reticulum membrane | - | TSC13 | -
r_2160: elongase III (3-oxohexacosanoyl-CoA) | malonyl-CoA + H+ + tetracosanoyl-CoA -> CoA + CO2 + 3-oxohexacosanoyl-CoA | endoplasmic reticulum membrane | - | ELO3 | -
r_2167: B-ketoacyl-CoA reductase ((S)-3-hydroxyhexacosanoyl-CoA) | H+ + 3-oxohexacosanoyl-CoA + NADPH -> NADP(+) + (S)-3-hydroxyhexacosanoyl-CoA | endoplasmic reticulum membrane | - | IFA38 | -
r_2174_fwd: B-hydroxyacyl-CoA dehydratase (trans-hexacos-2-enoyl-CoA) | (S)-3-hydroxyhexacosanoyl-CoA -> H2O + trans-hexacos-2-enoyl-CoA | endoplasmic reticulum membrane | - | PHS1 | -
r_2174_rvs: B-hydroxyacyl-CoA dehydratase (trans-hexacos-2-enoyl-CoA) | H2O + trans-hexacos-2-enoyl-CoA -> (S)-3-hydroxyhexacosanoyl-CoA | endoplasmic reticulum membrane | - | PHS1 | -
r_2181: trans-2-enoyl-CoA reductase (n-C26:0CoA) | H+ + NADPH + trans-hexacos-2-enoyl-CoA -> NADP(+) + hexacosanoyl-CoA | endoplasmic reticulum membrane | - | TSC13 | -
r_2215_rvs: fatty-acid--CoA ligase (cerotic acid), ER membrane | hexacosanoyl-CoA + AMP + diphosphate -> CoA + ATP + cerotic acid | endoplasmic reticulum membrane | - | FAT1 | -
r_2215_fwd: fatty-acid--CoA ligase (cerotic acid), ER membrane | CoA + ATP + cerotic acid -> hexacosanoyl-CoA + AMP + diphosphate | endoplasmic reticulum membrane | - | FAT1 | -
r_2214_rvs: fatty-acid--CoA ligase (lignoceric acid), ER membrane | tetracosanoyl-CoA + AMP + diphosphate -> CoA + ATP + lignoceric acid | endoplasmic reticulum membrane | - | FAT1 | -
r_2214_fwd: fatty-acid--CoA ligase (lignoceric acid), ER membrane | CoA + ATP + lignoceric acid -> tetracosanoyl-CoA + AMP + diphosphate | endoplasmic reticulum membrane | - | FAT1 | -
r_2159_2: elongase II or III (3-oxotetracosanoyl-CoA) | malonyl-CoA + H+ + docosanoyl-CoA -> CoA + CO2 + 3-oxotetracosanoyl-CoA | endoplasmic reticulum membrane | - | ELO3 | -
r_2213_rvs: fatty-acid--CoA ligase (behenate), ER membrane | docosanoyl-CoA + AMP + diphosphate -> CoA + ATP + behenate | endoplasmic reticulum membrane | - | FAT1 | -
r_2213_fwd: fatty-acid--CoA ligase (behenate), ER membrane | CoA + ATP + behenate -> docosanoyl-CoA + AMP + diphosphate | endoplasmic reticulum membrane | - | FAT1 | -
r_2158_2: elongase II or III (3-oxodocosanoyl-CoA) | malonyl-CoA + H+ + icosanoyl-CoA -> CoA + CO2 + 3-oxodocosanoyl-CoA | endoplasmic reticulum membrane | - | ELO3 | -
r_2157_2: elongase II or III (3-oxoicosanoyl-CoA) | malonyl-CoA + H+ + stearoyl-CoA -> CoA + CO2 + 3-oxoicosanoyl-CoA | endoplasmic reticulum membrane | - | ELO3 | -
r_2183: stearoyl-CoA desaturase (n-C18:0CoA -> n-C18:1CoA), ER membrane | H+ + stearoyl-CoA + oxygen + NADH -> oleoyl-CoA + 2 H2O + NAD | endoplasmic reticulum membrane | - | OLE1 | -
r_0126_fwd: acyl-CoA:sterol acyltransferase (oleoyl-CoA:episterol), ER membrane | oleoyl-CoA + episterol -> CoA + episteryl oleate | endoplasmic reticulum membrane | - | ARE1 | -
r_0126_rvs: acyl-CoA:sterol acyltransferase (oleoyl-CoA:episterol), ER membrane | CoA + episteryl oleate -> oleoyl-CoA + episterol | endoplasmic reticulum membrane | - | ARE1 | -
r_0127_1_fwd: acyl-CoA:sterol acyltransferase (oleoyl-CoA:ergosterol), ER membrane | oleoyl-CoA + ergosterol -> CoA + ergosteryl oleate | endoplasmic reticulum membrane | - | ARE1 | -
r_0127_1_rvs: acyl-CoA:sterol acyltransferase (oleoyl-CoA:ergosterol), ER membrane | CoA + ergosteryl oleate -> oleoyl-CoA + ergosterol | endoplasmic reticulum membrane | - | ARE1 | -
r_0127_2_fwd: acyl-CoA:sterol acyltransferase (oleoyl-CoA:ergosterol), ER membrane | oleoyl-CoA + ergosterol -> CoA + ergosteryl oleate | endoplasmic reticulum membrane | - | ARE2 | -
r_0127_2_rvs: acyl-CoA:sterol acyltransferase (oleoyl-CoA:ergosterol), ER membrane | CoA + ergosteryl oleate -> oleoyl-CoA + ergosterol | endoplasmic reticulum membrane | - | ARE2 | -
r_0128_fwd: acyl-CoA:sterol acyltransferase (oleoyl-CoA:fecosterol), ER membrane | oleoyl-CoA + fecosterol -> CoA + fecosteryl oleate | endoplasmic reticulum membrane | - | ARE1 | -
r_0128_rvs: acyl-CoA:sterol acyltransferase (oleoyl-CoA:fecosterol), ER membrane | CoA + fecosteryl oleate -> oleoyl-CoA + fecosterol | endoplasmic reticulum membrane | - | ARE1 | -
r_0129_fwd: acyl-CoA:sterol acyltransferase (oleoyl-CoA:lanosterol), ER membrane | oleoyl-CoA + lanosterol -> CoA + lanosteryl oleate | endoplasmic reticulum membrane | - | ARE1 | -
r_0129_rvs: acyl-CoA:sterol acyltransferase (oleoyl-CoA:lanosterol), ER membrane | CoA + lanosteryl oleate -> oleoyl-CoA + lanosterol | endoplasmic reticulum membrane | - | ARE1 | -
r_0130_fwd: acyl-CoA:sterol acyltransferase (oleoyl-CoA:zymosterol), ER membrane | oleoyl-CoA + zymosterol -> CoA + zymosteryl oleate | endoplasmic reticulum membrane | - | ARE1 | -
r_0130_rvs: acyl-CoA:sterol acyltransferase (oleoyl-CoA:zymosterol), ER membrane | CoA + zymosteryl oleate -> oleoyl-CoA + zymosterol | endoplasmic reticulum membrane | - | ARE1 | -
r_2199_1_rvs: fatty-acid--CoA ligase (octadecenoate), ER membrane | oleoyl-CoA + AMP + diphosphate -> CoA + ATP + oleate | endoplasmic reticulum membrane | - | FAA4 | -
r_2199_1_fwd: fatty-acid--CoA ligase (octadecenoate), ER membrane | CoA + ATP + oleate -> oleoyl-CoA + AMP + diphosphate | endoplasmic reticulum membrane | - | FAA4 | -
r_2199_2_rvs: fatty-acid--CoA ligase (octadecenoate), ER membrane | oleoyl-CoA + AMP + diphosphate -> CoA + ATP + oleate | endoplasmic reticulum membrane | - | FAA1 | -
r_2199_2_fwd: fatty-acid--CoA ligase (octadecenoate), ER membrane | CoA + ATP + oleate -> oleoyl-CoA + AMP + diphosphate | endoplasmic reticulum membrane | - | FAA1 | -
r_2311: glycerol-3-phosphate acyltransferase (18:1), ER membrane | oleoyl-CoA + glycerol 3-phosphate -> CoA + 1-acyl-sn-glycerol 3-phosphate (18:1) | endoplasmic reticulum membrane | - | GPT2 | -
r_2338: 1-acyl-sn-glycerol-3-phosphate acyltransferase (1-18:1, 2-16:1), ER membrane | palmitoleoyl-CoA(4-) + 1-acyl-sn-glycerol 3-phosphate (18:1) -> CoA + phosphatidate (1-18:1, 2-16:1) | endoplasmic reticulum membrane | - | ALE1 | -
r_2350: PA phosphatase (1-18:1, 2-16:1), ER membrane | H2O + phosphatidate (1-18:1, 2-16:1) -> phosphate + diglyceride (1-18:1, 2-16:1) | endoplasmic reticulum membrane | - | PAH1 | -
r_2374_1: diacylglycerol acyltransferase (1-18:1, 2-16:1, 3-16:0), ER membrane | palmitoyl-CoA + diglyceride (1-18:1, 2-16:1) -> CoA + triglyceride (1-18:1, 2-16:1, 3-16:0) | endoplasmic reticulum membrane | - | ARE1 | -
r_2374_2: diacylglycerol acyltransferase (1-18:1, 2-16:1, 3-16:0), ER membrane | palmitoyl-CoA + diglyceride (1-18:1, 2-16:1) -> CoA + triglyceride (1-18:1, 2-16:1, 3-16:0) | endoplasmic reticulum membrane | - | ARE2 | -
r_2374_3: diacylglycerol acyltransferase (1-18:1, 2-16:1, 3-16:0), ER membrane | palmitoyl-CoA + diglyceride (1-18:1, 2-16:1) -> CoA + triglyceride (1-18:1, 2-16:1, 3-16:0) | endoplasmic reticulum membrane | - | DGA1 | -
r_2382_1: diacylglycerol acyltransferase (1-18:1, 2-16:1, 3-16:1), ER membrane | palmitoleoyl-CoA(4-) + diglyceride (1-18:1, 2-16:1) -> CoA + triglyceride (1-18:1, 2-16:1, 3-16:1) | endoplasmic reticulum membrane | - | ARE1 | -
r_2908_rvs: PE (1-16:0, 2-16:1) diacylglycerol (1-18:1, 2-16:1) acyltransferase, ER membrane | triglyceride (1-18:1, 2-16:1, 3-16:1) + 1-acylglycerophosphoethanolamine (16:0) -> diglyceride (1-18:1, 2-16:1) + phosphatidylethanolamine (1-16:0, 2-16:1) | endoplasmic reticulum membrane | - | LRO1 | -
r_2382_2: diacylglycerol acyltransferase (1-18:1, 2-16:1, 3-16:1), ER membrane | palmitoleoyl-CoA(4-) + diglyceride (1-18:1, 2-16:1) -> CoA + triglyceride (1-18:1, 2-16:1, 3-16:1) | endoplasmic reticulum membrane | - | ARE2 | -
r_2909_rvs: PE (1-16:1, 2-16:1) diacylglycerol (1-18:1, 2-16:1) acyltransferase, ER membrane | triglyceride (1-18:1, 2-16:1, 3-16:1) + 1-acylglycerophosphoethanolamine (16:1) -> diglyceride (1-18:1, 2-16:1) + phosphatidylethanolamine (1-16:1, 2-16:1) | endoplasmic reticulum membrane | - | LRO1 | -
r_2382_3: diacylglycerol acyltransferase (1-18:1, 2-16:1, 3-16:1), ER membrane | palmitoleoyl-CoA(4-) + diglyceride (1-18:1, 2-16:1) -> CoA + triglyceride (1-18:1, 2-16:1, 3-16:1) | endoplasmic reticulum membrane | - | DGA1 | -
r_2910_rvs: PE (1-18:0, 2-16:1) diacylglycerol (1-18:1, 2-16:1) acyltransferase, ER membrane | triglyceride (1-18:1, 2-16:1, 3-16:1) + 1-acylglycerophosphoethanolamine (18:0) -> diglyceride (1-18:1, 2-16:1) + phosphatidylethanolamine (1-18:0, 2-16:1) | endoplasmic reticulum membrane | - | LRO1 | -
r_2390_1: diacylglycerol acyltransferase (1-18:1, 2-16:1, 3-18:0), ER membrane | stearoyl-CoA + diglyceride (1-18:1, 2-16:1) -> CoA + triglyceride (1-18:1, 2-16:1, 3-18:0) | endoplasmic reticulum membrane | - | ARE1 | -
r_2390_2: diacylglycerol acyltransferase (1-18:1, 2-16:1, 3-18:0), ER membrane | stearoyl-CoA + diglyceride (1-18:1, 2-16:1) -> CoA + triglyceride (1-18:1, 2-16:1, 3-18:0) | endoplasmic reticulum membrane | - | ARE2 | -
r_2390_3: diacylglycerol acyltransferase (1-18:1, 2-16:1, 3-18:0), ER membrane | stearoyl-CoA + diglyceride (1-18:1, 2-16:1) -> CoA + triglyceride (1-18:1, 2-16:1, 3-18:0) | endoplasmic reticulum membrane | - | DGA1 | -
r_2398_1: diacylglycerol acyltransferase (1-18:1, 2-16:1, 3-18:1), ER membrane | oleoyl-CoA + diglyceride (1-18:1, 2-16:1) -> CoA + triglyceride (1-18:1, 2-16:1, 3-18:1) | endoplasmic reticulum membrane | - | ARE1 | -
r_2912_rvs: PE (1-16:0, 2-18:1) diacylglycerol (1-18:1, 2-16:1) acyltransferase, ER membrane | triglyceride (1-18:1, 2-16:1, 3-18:1) + 1-acylglycerophosphoethanolamine (16:0) -> diglyceride (1-18:1, 2-16:1) + phosphatidylethanolamine (1-16:0, 2-18:1) | endoplasmic reticulum membrane | - | LRO1 | -
r_2398_2: diacylglycerol acyltransferase (1-18:1, 2-16:1, 3-18:1), ER membrane | oleoyl-CoA + diglyceride (1-18:1, 2-16:1) -> CoA + triglyceride (1-18:1, 2-16:1, 3-18:1) | endoplasmic reticulum membrane | - | ARE2 | -
r_2913_rvs: PE (1-16:1, 2-18:1) diacylglycerol (1-18:1, 2-16:1) acyltransferase, ER membrane | triglyceride (1-18:1, 2-16:1, 3-18:1) + 1-acylglycerophosphoethanolamine (16:1) -> diglyceride (1-18:1, 2-16:1) + phosphatidylethanolamine (1-16:1, 2-18:1) | endoplasmic reticulum membrane | - | LRO1 | -